Lactobacillus iners LEAF 3008A-a (Tjmoutinho/Lactobacillus): Glycine, serine and threonine metabolism
Organism: Lactobacillus iners
7 reactions and 4 genes.
The model file names no subsystems; reactions are grouped by the subsystem or pathway that their identifiers have in BiGG, VMH, KEGG or MetaCyc, so a group may be only a fragment of its pathway.

1. L-serine ammonia-lyase, EC 4.2.1.13, 4.3.1.17, 4.3.1.19
   L-Serine -> NH3 + Pyruvate  (cytosol)
   Genes: 879304_._3_._peg_._740 and 879304_._3_._peg_._741

2. ATP:(R)-glycerate 3-phosphotransferase, EC 2.7.1.31
   ATP + Glycerate <-> ADP + H+ + 3-Phosphoglycerate  (cytosol)
   Genes: 879304_._3_._peg_._845

3. rxn12191, EC 1.1.1.-, 1.1.1.1
   NADP + Choline <-> NADPH + H+ + Betaine aldehyde  (cytosol)
   Genes: 879304_._3_._peg_._658

4. choline dehydrogenase, EC 1.1.1.1
   NAD + Choline <-> NADH + H+ + Betaine aldehyde  (cytosol)
   Genes: 879304_._3_._peg_._658

5. Trimethylaminoacetate:L-homosysteine S-methyltransferase, EC 2.1.1.5
   Homocysteine + BET -> L-Methionine + Dimethylglycine  (cytosol)

6. 5,10-Methylenetetrahydrofolate:glycine hydroxymethyltransferase, EC 2.1.2.1
   L-Serine + Tetrahydrofolate -> H2O + Glycine + 5-10-Methylenetetrahydrofolate  (cytosol)

7. S-Adenosyl-L-methionine:glycine N-methyltransferase, EC 2.1.1.156, 2.1.1.162, 2.1.1.20
   S-Adenosyl-homocysteine + H+ + Sarcosine -> S-Adenosyl-L-methionine + Glycine  (cytosol)

Genes: 879304_._3_._peg_._740, 879304_._3_._peg_._741, 879304_._3_._peg_._845, 879304_._3_._peg_._658